Reactions with no subsystem in Veillonella sp. 3_1_44
Subsystem of AGORA 1.03 Veillonella sp. 3_1_44, a genome-scale metabolic model of Veillonella sp. 3_1_44. It holds 8 reactions and 13 genes.

reaction | equation | compartment | EC | gene rule | PMID
ATPS4: ATP synthase (four protons for one ATP) | ADP [cytosol] + 4 H+ [extracellular space] + phosphate [cytosol] => ATP [cytosol] + H2O [cytosol] + 3 H+ [cytosol] | several | - | 457416.3.peg.1110 and 457416.3.peg.1111 and 457416.3.peg.1112 and 457416.3.peg.1113 and 457416.3.peg.1114 and 457416.3.peg.1115 and 457416.3.peg.1116 and 457416.3.peg.1117 | -
CYTBD: cytochrome oxidase bd (ubiquinol-8: 2 protons) | 2 H+ [cytosol] + 0.5 O2 [cytosol] + Ubiquinol-8 [cytosol] => H2O [cytosol] + 2 H+ [extracellular space] + Ubiquinone-8 [cytosol] | several | - | (457416.3.peg.1861 and 457416.3.peg.1862) or 457416.3.peg.951 | -
HYD4: hydrogen:ferredoxin oxidoreductase | Reduced ferredoxin => Oxidized ferredoxin + Hydrogen | cytosol | - | - | -
HYD1: hydrogenase (ubiquinone-8: 2 protons) | Hydrogen [cytosol] + 2 H+ [cytosol] + Ubiquinone-8 [cytosol] => 2 H+ [extracellular space] + Ubiquinol-8 [cytosol] | several | - | 457416.3.peg.1862 or (457416.3.peg.581 and 457416.3.peg.582) | -
HYD2: Hydrogenase (menaquinone8: 2 protons) | Hydrogen [cytosol] + 2 H+ [cytosol] + Menaquinone 8 [cytosol] => 2 H+ [extracellular space] + Menaquinol 8 [cytosol] | several | - | 457416.3.peg.581 and 457416.3.peg.582 | -
CYTBD2: cytochrome oxidase bd (menaquinol-8: 2 protons) | 2 H+ [cytosol] + Menaquinol 8 [cytosol] + 0.5 O2 [cytosol] => H2O [cytosol] + 2 H+ [extracellular space] + Menaquinone 8 [cytosol] | several | - | (457416.3.peg.1861 and 457416.3.peg.1862) or 457416.3.peg.951 | -
HYD3: Hydrogenase (Demethylmenaquinone-8: 2 protons) | 2-Demethylmenaquinone 8 + Hydrogen => 2-Demethylmenaquinol 8 | cytosol | 1.18.99.1 | 457416.3.peg.581 and 457416.3.peg.582 | -
biomass525 | 0.0078094 acyl carrier protein + 0.092476 Peptidoglycan polymer (n subunits) + 0.50006 L-alanine + 0.0078094 S-Adenosyl-L-methionine + 0.28827 L-argininium(1+) + 0.23468 L-asparagine + 0.23468 L-aspartate(1-) + 40.1701 ATP + 0.0078094 calcium(2+) + 0.0078094 Chloride + 0.0078094 CoA + 0.0078094 Co2+ + 0.12988 CTP + 0.0078094 Cu2+ + 0.08898 L-cysteine + 0.011747 dATP + 0.011747 dCTP + 0.011747 dGTP + DNA replication + 0.011747 dTTP + 0.0078094 FAD + 0.0078094 Fe2+ + 0.0078094 Fe3+ + 0.25601 L-glutamine + 0.25601 L-glutamate(1-) + 0.5958 Glycine + 0.2091 GTP + 34.7965 H2O + 0.092623 L-histidine + 0.28255 L-isoleucine + 0.0078094 potassium + 0.43866 L-leucine + 0.33355 L-lysinium(1+) + 0.14934 L-methionine + 0.0078094 magnesium + 0.0078094 Mn2+ + 0.0078094 NAD+ + 0.0078094 NADP+ + 0.18056 L-phenylalanine + 0.21543 L-proline + Protein biosynthesis + 0.0078094 Pyridoxal 5-phosphate + 0.0078094 Riboflavin + RNA transcription + 0.2097 L-serine + 0.0078094 sulfate + 0.24665 L-threonine + 0.055157 L-tryptophan + 0.13425 L-tyrosine + 0.092476 Undecaprenyl diphosphate + 0.14027 UTP + 0.4116 L-valine + 0.0078094 Zinc => 0.092476 Peptidoglycan polymer (n-1 subunits) + 40 ADP + 0.0078094 apoprotein + Produced biomass + 40 H+ + 39.9922 phosphate + 0.6024 Diphosphate | cytosol | - | - | -

Genes: 457416.3.peg.1110, 457416.3.peg.1111, 457416.3.peg.1112, 457416.3.peg.1113, 457416.3.peg.1114, 457416.3.peg.1115, 457416.3.peg.1116, 457416.3.peg.1117, 457416.3.peg.1861, 457416.3.peg.1862, 457416.3.peg.951, 457416.3.peg.581, 457416.3.peg.582